One subsystem of Path2Models BMID000000141912, a genome-scale metabolic model of Chlorobaculum parvum (strain NCIB 8327): 68 reactions and 90 genes.
The model assigns no subsystems; reactions are grouped by the KEGG pathway of their KEGG reaction, so a group may be only a fragment of its pathway. Arrows are two-way because the pipeline did not curate directions.

1. R06271
   2 H(+) + divinyl protochlorophyllide a <=> monovinyl protochlorophyllide a  (intracellular)
   Genes: Cpar_0225
   KEGG R06271

2. ATP-dependent ferredoxin:protochlorophyllide-a 7,8-oxidoreductase, EC 1.3.7.7
   reduced ferredoxin + 2 ATP + chlorophyllide a <=> oxidized ferredoxin + 2 ADP + 2 phosphate + monovinyl protochlorophyllide a  (intracellular)
   Genes: Cpar_0219 or Cpar_0220 or Cpar_0221 or MetaCyc_GH95_228_MONOMER or MetaCyc_GH95_229_MONOMER
   KEGG R06282

3. chlorophyllide-a:NADP+ oxidoreductase, EC 1.3.1.33, 1.3.1.75
   H(+) + NADPH + divinyl protochlorophyllide a <=> NADP(+) + monovinyl protochlorophyllide a  (intracellular)
   Genes: Cpar_0225 or MetaCyc_GH95_1052_MONOMER
   KEGG R06896

4. Chlorophyllide-a:NADP+ 7,8-oxidoreductase, EC 1.3.1.33
   H(+) + NADPH + monovinyl protochlorophyllide a <=> NADP(+) + chlorophyllide a  (intracellular)
   Genes: Cpar_0219 or Cpar_0220 or Cpar_0221
   KEGG R03845

5. chlorophyllide-a:phytyl-diphosphate phytyltransferase, EC 2.5.1.62, 3.1.1.14
   H(+) + diphosphate(3-) + chlorophyll a <=> H(+) + chlorophyllide a + Phytyl diphosphate  (intracellular)
   Genes: Cpar_0576 or Cpar_1271
   KEGG R06284

6. 3-vinylbacteriochlorophyllide-a:ferredoxin oxidoreductase
   reduced ferredoxin + chlorophyllide a <=> 3-Vinylbacteriochlorophyllide a + oxidized ferredoxin  (intracellular)
   Genes: Cpar_0119 or Cpar_0375 or Cpar_0741
   KEGG R09053

7. 3-hydroxyethylbacteriochlorophyllide-a hydro-lyase (3-vinylbacteriochlorophyllide-a-forming), EC 4.2.1.-
   3-Vinylbacteriochlorophyllide a + H2O <=> 3-Hydroxyethylbacteriochlorophyllide a  (intracellular)
   Genes: Cpar_0743
   KEGG R09054

8. 3-hydroxyethylbacteriochlorophyllide-a:ferredoxin oxidoreductase
   reduced ferredoxin + 3-hydroxyethylchlorophyllide a <=> oxidized ferredoxin + 3-Hydroxyethylbacteriochlorophyllide a  (intracellular)
   Genes: Cpar_0119 or Cpar_0375 or Cpar_0741
   KEGG R09060

9. R09055, EC 1.-.-.-
   3-Hydroxyethylbacteriochlorophyllide a <=> Bacteriochlorophyllide a  (intracellular)
   Genes: Cpar_0742
   KEGG R09055

10. R09058
   3 H(+) + H(+) + Geranylgeranyl diphosphate + 3 NADPH + Bacteriochlorophyllide a <=> diphosphate(3-) + bacteriochlorophyll a + 3 NADP(+)  (intracellular)
   Genes: Cpar_0576 or Cpar_1271 or Cpar_0021
   KEGG R09058

11. L-glutamate-semialdehyde: NADP+ oxidoreductase(L-glutamyl-tRNA(Glu)-forming), EC 1.2.1.70
   H(+) + NADPH + L-glutamyl-tRNA(Glu) <=> (S)-4-amino-5-oxopentanoic acid zwitterion + NADP(+) + tRNA(Glu)  (intracellular)
   Genes: Cpar_0738 or MetaCyc_GH95_766_MONOMER
   KEGG R04109

12. (S)-4-Amino-5-oxopentanoate 4,5-aminomutase, EC 5.4.3.8
   5-aminolevulinate <=> (S)-4-amino-5-oxopentanoic acid zwitterion  (intracellular)
   Genes: Cpar_0149 or MetaCyc_GH95_157_MONOMER
   KEGG R02272

13. R09057
   3 H(+) + Bacteriochlorophyllide b + Geranylgeranyl diphosphate + 3 NADPH <=> diphosphate(3-) + 3 NADP(+) + Bacterio-chlorophyll b  (intracellular)
   Genes: Cpar_0576 or Cpar_1271 or Cpar_0021
   KEGG R09057

14. magnesium-protoporphyrin-IX 13-monomethyl ester,NADPH:oxygen oxidoreductase (hydroxylating), EC 1.14.13.81
   H2O + NADP(+) + 131-hydroxy-magnesium-protoporphyrin IX 13-monomethyl ester <=> H(+) + dioxygen + NADPH + magnesium-protoporphyrin IX 13-monomethyl ester  (intracellular)
   Genes: Cpar_0258
   KEGG R06265

15. R06268
   H2O + an oxidized electron acceptor + magnesium-protoporphyrin IX 13-monomethyl ester <=> AH2 + 131-hydroxy-magnesium-protoporphyrin IX 13-monomethyl ester  (intracellular)
   Genes: Cpar_0258
   KEGG R06268

16. R06270
   AH2 + divinyl protochlorophyllide a <=> an oxidized electron acceptor + 131-oxo-magnesium-protoporphyrin IX 13-monomethyl ester  (intracellular)
   Genes: Cpar_0258
   KEGG R06270

17. R06269
   AH2 + 131-oxo-magnesium-protoporphyrin IX 13-monomethyl ester <=> an oxidized electron acceptor + 131-hydroxy-magnesium-protoporphyrin IX 13-monomethyl ester  (intracellular)
   Genes: Cpar_0258
   KEGG R06269

18. magnesium-protoporphyrin-IX 13-monomethyl ester,NADPH:oxygen oxidoreductase (hydroxylating), EC 1.14.13.81
   2 H2O + NADP(+) + 131-oxo-magnesium-protoporphyrin IX 13-monomethyl ester <=> H(+) + dioxygen + NADPH + 131-hydroxy-magnesium-protoporphyrin IX 13-monomethyl ester  (intracellular)
   Genes: Cpar_0258
   KEGG R06266

19. Fe(II):oxygen oxidoreductase, EC 1.16.3.1
   4 H(+) + 4 Fe(2+) + dioxygen <=> 4 Fe(3+) + 2 H2O  (intracellular)
   Genes: Cpar_1523
   KEGG R00078

20. protoporphyrinogen-IX:oxygen oxidoreductase, EC 1.3.3.4
   3 hydrogen peroxide + Protoporphyrin <=> protoporphyrinogen(2-) + 3 dioxygen  (intracellular)
   Genes: Cpar_0800
   KEGG R03222

21. Coproporphyrinogen:oxygen oxidoreductase(decarboxylating), EC 1.3.3.3
   2 H(+) + dioxygen + coproporphyrinogen III(4-) <=> 2 CO(2) + 2 H2O + protoporphyrinogen(2-)  (intracellular)
   Genes: Cpar_0229 or Cpar_1505
   KEGG R03220

22. coproporphyrinogen-III:S-adenosyl-L-methionine oxidoreductase(decarboxylating), EC 1.3.99.22
   2 CO(2) + 2 5'-deoxyadenosine + protoporphyrinogen(2-) + 2 L-methionine zwitterion <=> 2 S-adenosyl-L-methionine + coproporphyrinogen III(4-)  (intracellular)
   Genes: Cpar_0229 or Cpar_1505 or MetaCyc_GH95_243_MONOMER or MetaCyc_GH95_1548_MONOMER
   KEGG R06895

23. S-adenosyl-L-methionine:magnesium-protoporphyrin-IX O-methyltransferase, EC 2.1.1.11
   S-adenosyl-L-homocysteine + magnesium-protoporphyrin IX 13-monomethyl ester <=> S-adenosyl-L-methionine + Mg-protoporphyrin  (intracellular)
   Genes: Cpar_0259 or MetaCyc_GH95_273_MONOMER
   KEGG R04237

24. S-adenosyl-L-methionine:uroporphyrin-III C-methyltransferase, EC 2.1.1.107
   H(+) + 2 S-adenosyl-L-homocysteine + dihydrosirohydrochlorin <=> 2 S-adenosyl-L-methionine + uroporphyrinogen III(8-)  (intracellular)
   Genes: Cpar_0039 or Cpar_1480
   KEGG R03194

25. S-adenosyl-L-methionine:cobalt-factor-II C20-methyltransferase, EC 2.1.1.151
   H(+) + S-adenosyl-L-homocysteine + cobalt-factor III <=> S-adenosyl-L-methionine + cobalt-sirohydrochlorin  (intracellular)
   Genes: Cpar_1478
   KEGG R05808

26. S-adenosyl-L-methionine:precorrin-4 C20-methyltransferase, EC 2.1.1.130
   H(+) + precorrin-3A(7-) + S-adenosyl-L-homocysteine <=> S-adenosyl-L-methionine + dihydrosirohydrochlorin  (intracellular)
   Genes: Cpar_1478
   KEGG R03948

27. S-Adenosyl-L-methionine:1-precorrin-6Y C5,15-methyltransferase (C-12-decarboxylating), EC 2.1.1.132
   2 H(+) + CO(2) + precorrin-8X(7-) + 2 S-adenosyl-L-homocysteine <=> 2 S-adenosyl-L-methionine + precorrin-6B  (intracellular)
   Genes: Cpar_1476 or MetaCyc_GH95_1518_MONOMER
   KEGG R05149

28. S-adenosyl-L-methionine:cobalt-precorrin-5B (C1)-methyltransferase, EC 2.1.1.195
   2 H(+) + S-adenosyl-L-homocysteine + cobalt-precorrin-6A <=> S-adenosyl-L-methionine + Cobalt-precorrin 5B  (intracellular)
   Genes: Cpar_1474
   KEGG R07773

29. R09062
   S-adenosyl-L-homocysteine + Bacteriochlorophyllide d <=> 3-Vinylbacteriochlorophyllide d + S-adenosyl-L-methionine + H2O  (intracellular)
   Genes: Cpar_0429 or Cpar_1337 or Cpar_0430 or Cpar_0743
   KEGG R09062

30. S-adenosyl-L-methionine:precorrin-4 C11 methyltransferase, EC 2.1.1.133
   H(+) + precorrin-5(8-) + S-adenosyl-L-homocysteine <=> precorrin-4(8-) + S-adenosyl-L-methionine  (intracellular)
   Genes: MetaCyc_GH95_1517_MONOMER
   KEGG R05181

31. S-Adenosyl-L-methionine:uroporphyrin-III C-methyltransferase, EC 1.3.1.76, 2.1.1.107
   H(+) + NADH(2-) + sirohydrochlorin <=> NAD(+) + dihydrosirohydrochlorin  (intracellular)
   Genes: Cpar_0038
   KEGG R03947

32. sirohydrochlorin cobalt-lyase, EC 4.99.1.3
   H(+) + cobalt-sirohydrochlorin <=> Co(2+) + sirohydrochlorin  (intracellular)
   Genes: Cpar_1479 or MetaCyc_GH95_1521_MONOMER
   KEGG R05807

33. hydrogenobyrinic-acid-a,c-diamide:cobalt cobalt-ligase (ADP-forming), EC 6.6.1.2
   H2O + ATP + Co(2+) + hydrogenobyrinate a,c-diamide <=> 3 H(+) + ADP + phosphate + cob(II)yrinic acid a,c diamide(4-)  (intracellular)
   Genes: MetaCyc_GH95_274_MONOMER or MetaCyc_GH95_276_MONOMER or MetaCyc_GH95_754_MONOMER
   KEGG R05227

34. cobyrinate:L-glutamine amido-ligase (ADP-forming), EC 6.3.5.11
   2 H(+) + 2 ADP + 2 L-glutamate + 2 phosphate + cob(II)yrinic acid a,c diamide(4-) <=> cob(II)yrinate(6-) + 2 H2O + 2 ATP + 2 L-glutamine zwitterion  (intracellular)
   Genes: Cpar_0026 or Cpar_1191
   KEGG R05815

35. R05224, EC 6.3.5.9
   2 H2O + 2 ATP + 2 L-glutamine zwitterion + hydrogenobyrinate <=> 2 H(+) + 2 ADP + 2 L-glutamate + 2 phosphate + hydrogenobyrinate a,c-diamide  (intracellular)
   Genes: Cpar_0026 or Cpar_1191 or MetaCyc_GH95_26_MONOMER or MetaCyc_GH95_365_MONOMER or MetaCyc_GH95_939_MONOMER or MetaCyc_GH95_1223_MONOMER or MetaCyc_GH95_1231_MONOMER
   KEGG R05224

36. L-glutamate:tRNA(Glu) ligase (AMP-forming), EC 6.1.1.17, 6.1.1.24
   ATP + L-glutamate + tRNA(Glu) <=> diphosphate(3-) + AMP + L-glutamyl-tRNA(Glu)  (intracellular)
   Genes: Cpar_1737 or MetaCyc_GH95_1781_MONOMER
   KEGG R05578

37. protoheme IX farnesyltransferase, EC 2.5.1.-
   H2O + heme b + Farnesyl diphosphate <=> diphosphate(3-) + ferroheme o  (intracellular)
   Genes: Cpar_0876 or MetaCyc_GH95_908_MONOMER
   KEGG R07411

38. R05222, EC 2.7.7.62
   H(+) + GTP + adenosylcobinamide phosphate(1-) <=> diphosphate(3-) + adenosylcobinamide-GDP  (intracellular)
   Genes: Cpar_1174 or MetaCyc_GH95_1206_MONOMER
   KEGG R05222

39. R05223, EC 2.7.8.26
   H(+) + GMP(3-) + adenosylcobalamin <=> adenosylcobinamide-GDP + alpha-ribazole  (intracellular)
   Genes: Cpar_1171 or MetaCyc_GH95_1203_MONOMER
   KEGG R05223

40. R04594, EC 3.1.3.73
   alpha-ribazole + phosphate <=> alpha-ribazole 5'-phosphate(2-) + H2O  (intracellular)
   KEGG R04594

41. Nicotinate-nucleotide:dimethylbenzimidazole phospho-D-ribosyltransferase, EC 2.4.2.21
   H(+) + alpha-ribazole 5'-phosphate(2-) + nicotinate <=> 5,6-dimethylbenzimidazole + nicotinate beta-D-ribonucleotide  (intracellular)
   Genes: Cpar_1173 or MetaCyc_GH95_1205_MONOMER
   KEGG R04148

42. chlorophyllide-b:phytyl-diphosphate phytyltransferase, EC 2.5.1.-, 2.5.1.62
   H(+) + chlorophyll b + diphosphate(3-) <=> H(+) + Phytyl diphosphate + chlorophyllide b  (intracellular)
   Genes: Cpar_0576 or Cpar_1271
   KEGG R09067

43. chlorophyll chlorophyllidohydrolase, EC 3.1.1.14
   H(+) + phytol + chlorophyllide b <=> chlorophyll b + H2O  (intracellular)
   Genes: Cpar_0576 or Cpar_1271
   KEGG R09068

44. trans,trans-farnesyl-diphosphate:bacteriochlorophyllide-d farnesyltransferase, EC 2.5.1.-
   Farnesyl diphosphate + Bacteriochlorophyllide d <=> diphosphate(3-) + Bacteriochlorophyll d  (intracellular)
   Genes: Cpar_0244
   KEGG R09065

45. trans,trans-farnesyl-diphosphate:bacteriochlorophyllide-c farnesyltransferase, EC 2.5.1.-
   diphosphate(3-) + Bacteriochlorophyll c <=> Bacteriochlorophyllide c + Farnesyl diphosphate  (intracellular)
   Genes: Cpar_0244
   KEGG R09064

46. R05225, EC 6.3.5.10
   4 H(+) + 4 ADP + adenosylcobyrate + 4 L-glutamate + 4 phosphate <=> adenosylcob(III)yrinate a,c-diamide + 4 H2O + 4 ATP + 4 L-glutamine zwitterion  (intracellular)
   Genes: Cpar_1181 or MetaCyc_GH95_1213_MONOMER
   KEGG R05225

47. ATP:cob(I)yrinic acid-a,c-diamide Cobeta-adenosyltransferase, EC 2.5.1.17
   H(+) + ATP + Cob(I)yrinate a,c diamide <=> adenosylcob(III)yrinate a,c-diamide + triphosphate(4-)  (intracellular)
   Genes: Cpar_1178
   KEGG R05220

48. ATP:cobinamide Cobeta-adenosyltransferase, EC 2.5.1.17
   H(+) + cob(I)inamide + ATP <=> triphosphate(4-) + adenosylcobinamide  (intracellular)
   Genes: Cpar_1178 or MetaCyc_GH95_1210_MONOMER
   KEGG R07268

49. R05221, EC 2.7.1.156
   H(+) + ADP + adenosylcobinamide phosphate(1-) <=> ATP + adenosylcobinamide  (intracellular)
   Genes: Cpar_1174
   KEGG R05221

50. R06558, EC 2.7.1.156
   H(+) + GTP + adenosylcobinamide <=> H(+) + GDP(2-) + adenosylcobinamide phosphate(1-)  (intracellular)
   Genes: Cpar_1174
   KEGG R06558

51. adenosylcobyric acid:(R)-1-aminopropan-2-yl phosphate ligase, EC 6.3.1.10
   H(+) + ADP + adenosylcobinamide phosphate(1-) + phosphate <=> (R)-1-ammoniopropan-2-yl phosphate(1-) + ATP + adenosylcobyrate  (intracellular)
   Genes: Cpar_1179 or MetaCyc_GH95_1211_MONOMER
   KEGG R06529

52. adenosylcobyric acid:(R)-1-aminopropan-2-ol ligase (ADP-forming), EC 6.3.1.10
   H(+) + adenosylcobinamide + ADP + phosphate <=> (2R)-2-hydroxypropylammonium + ATP + adenosylcobyrate  (intracellular)
   Genes: Cpar_1179
   KEGG R07302

53. adenosylcobinamide amidohydrolase, EC 3.5.1.90
   H2O + adenosylcobinamide <=> (2R)-2-hydroxypropylammonium + adenosylcobyrate  (intracellular)
   Genes: Cpar_1179
   KEGG R05226

54. L-threonine-O-3-phosphate carboxy-lyase, EC 4.1.1.81
   H(+) + O-phosphonato-L-threonine(2-) <=> CO(2) + (R)-1-ammoniopropan-2-yl phosphate(1-)  (intracellular)
   Genes: Cpar_1180 or MetaCyc_GH95_1212_MONOMER
   KEGG R06530

55. Uroporphyrinogen-III carboxy-lyase, EC 4.1.1.37
   4 H(+) + uroporphyrinogen III(8-) <=> 4 CO(2) + coproporphyrinogen III(4-)  (intracellular)
   Genes: Cpar_1915 or MetaCyc_GH95_1968_MONOMER
   KEGG R03197

56. Uroporphyrinogen I carboxy-lyase, EC 4.1.1.37
   4 H(+) + uroporphyrinogen I <=> 4 CO(2) + coproporphyrinogen I  (intracellular)
   Genes: Cpar_1915 or MetaCyc_GH95_1968_MONOMER
   KEGG R04972

57. ATP:cob(I)alamin Co-beta-adenosyltransferase, EC 2.5.1.17
   H(+) + ATP + cob(I)alamin <=> triphosphate(4-) + adenosylcobalamin  (intracellular)
   Genes: MetaCyc_GH95_1210_MONOMER
   KEGG R01492

58. S-Adenosyl-L-methionine:uroporphyrin-III C-methyltransferase, EC 4.99.1.4
   H(+) + 2 H(+) + siroheme <=> Fe(2+) + sirohydrochlorin  (intracellular)
   Genes: Cpar_0038 or MetaCyc_GH95_38_MONOMER
   KEGG R02864

59. protoheme ferro-lyase (protoporphyrin-forming), EC 4.99.1.1
   2 H(+) + heme b <=> Fe(2+) + Protoporphyrin  (intracellular)
   Genes: Cpar_0460 or Cpar_1311 or MetaCyc_GH95_475_MONOMER or MetaCyc_GH95_1346_MONOMER
   KEGG R00310

60. Magnesium-protoporphyrin IX chelatase, EC 6.6.1.1
   H2O + ATP + Mg(2+) + Protoporphyrin <=> 3 H(+) + ADP + phosphate + Mg-protoporphyrin  (intracellular)
   Genes: Cpar_0260 or Cpar_0262 or Cpar_0725 or Cpar_0726 or Cpar_0728 or MetaCyc_GH95_560_MONOMER or MetaCyc_GH95_751_MONOMER or MetaCyc_GH95_752_MONOMER
   KEGG R03877

61. protoporphyrinogen IX:menaquinone oxidoreductase, EC 1.3.5.3
   Protoporphyrin + 3 Menaquinol <=> protoporphyrinogen(2-) + 3 Menaquinone  (intracellular)
   Genes: Cpar_0800
   KEGG R09489

62. Hydroxymethylbilane hydro-lyase(cyclizing), EC 4.2.1.75
   H2O + uroporphyrinogen III(8-) <=> preuroporphyrinogen(8-)  (intracellular)
   Genes: Cpar_0039 or Cpar_0736
   KEGG R03165

63. porphobilinogen:(4-[2-carboxyethyl]-3-[carboxymethyl]pyrrol-2-yl)methyltransferase (hydrolysing), EC 2.5.1.61, 4.2.1.24, 4.3.1.8
   H2O + 4 porphobilinogen(1-) <=> 4 NH4(+) + preuroporphyrinogen(8-)  (intracellular)
   Genes: Cpar_0737
   KEGG R00084

64. magnesium-protoporphyrin-IX 13-monomethyl ester,NADPH:oxygen oxidoreductase (hydroxylating), EC 1.14.13.81
   2 H2O + NADP(+) + divinyl protochlorophyllide a <=> H(+) + dioxygen + NADPH + 131-oxo-magnesium-protoporphyrin IX 13-monomethyl ester  (intracellular)
   Genes: Cpar_0258
   KEGG R06267

65. 3-hydroxyethylchlorophyllide-a hydro-lyase (chlorophyllide-a-forming), EC 4.2.1.-
   H2O + chlorophyllide a <=> 3-hydroxyethylchlorophyllide a  (intracellular)
   Genes: Cpar_0743
   KEGG R09059

66. chlorophyll chlorophyllidohydrolase, EC 3.1.1.14
   H2O + chlorophyll a <=> H(+) + phytol + chlorophyllide a  (intracellular)
   Genes: Cpar_0576 or Cpar_1271
   KEGG R05618

67. 5-aminolevulinate hydro-lyase (adding 5-aminolevulinate and cyclizing; porphobilinogen-forming), EC 4.2.1.24
   H(+) + 2 H2O + porphobilinogen(1-) <=> 2 5-aminolevulinate  (intracellular)
   Genes: Cpar_0732 or MetaCyc_GH95_761_MONOMER
   KEGG R00036

68. Precorrin 8X 11,12-methylmutase, EC 5.4.1.2
   H(+) + precorrin-8X(7-) <=> hydrogenobyrinate  (intracellular)
   Genes: MetaCyc_GH95_1519_MONOMER
   KEGG R05177

Genes: Cpar_0229, Cpar_1505, MetaCyc_GH95_243_MONOMER, MetaCyc_GH95_1548_MONOMER, Cpar_0225, Cpar_0258, Cpar_0576, Cpar_1271, Cpar_0219, Cpar_0220, Cpar_0221, MetaCyc_GH95_228_MONOMER, MetaCyc_GH95_229_MONOMER, Cpar_0876, MetaCyc_GH95_908_MONOMER, Cpar_0460, Cpar_1311, MetaCyc_GH95_475_MONOMER, MetaCyc_GH95_1346_MONOMER, Cpar_1523, Cpar_0259, MetaCyc_GH95_273_MONOMER, Cpar_0260, Cpar_0262, Cpar_0725, Cpar_0726, Cpar_0728, MetaCyc_GH95_560_MONOMER, MetaCyc_GH95_751_MONOMER, MetaCyc_GH95_752_MONOMER, Cpar_0800, Cpar_1915, MetaCyc_GH95_1968_MONOMER, Cpar_0039, Cpar_0736, Cpar_1480, Cpar_0737, Cpar_0732, MetaCyc_GH95_761_MONOMER, Cpar_0149, MetaCyc_GH95_157_MONOMER, Cpar_0738, MetaCyc_GH95_766_MONOMER, Cpar_1737, MetaCyc_GH95_1781_MONOMER, Cpar_0038, MetaCyc_GH95_38_MONOMER, Cpar_1479, MetaCyc_GH95_1521_MONOMER, Cpar_1478, Cpar_0026, Cpar_1191, MetaCyc_GH95_26_MONOMER, MetaCyc_GH95_365_MONOMER, MetaCyc_GH95_939_MONOMER, MetaCyc_GH95_1223_MONOMER, MetaCyc_GH95_1231_MONOMER, Cpar_1178, Cpar_1181, MetaCyc_GH95_1213_MONOMER, MetaCyc_GH95_1210_MONOMER, Cpar_1174, MetaCyc_GH95_1206_MONOMER, Cpar_1180, MetaCyc_GH95_1212_MONOMER, Cpar_1171, MetaCyc_GH95_1203_MONOMER, Cpar_1173, MetaCyc_GH95_1205_MONOMER, Cpar_1179, MetaCyc_GH95_1211_MONOMER, Cpar_1476, MetaCyc_GH95_1518_MONOMER, Cpar_1474, Cpar_0119, Cpar_0375, Cpar_0741, Cpar_0743, Cpar_0742, Cpar_0021, Cpar_0429, Cpar_1337, Cpar_0430, Cpar_0244, MetaCyc_GH95_1052_MONOMER, MetaCyc_GH95_274_MONOMER, MetaCyc_GH95_276_MONOMER, MetaCyc_GH95_754_MONOMER, MetaCyc_GH95_1517_MONOMER, MetaCyc_GH95_1519_MONOMER

Subsystem: Porphyrin and chlorophyll metabolism